One subsystem of Gut microbiome atlas model msp_0649, a genome-scale metabolic model of Acidaminococcus sp. Marseille-P4266 (metagenomic species pangenome msp_0649): 5 reactions.
The model file names no subsystems; reactions are grouped by the subsystem or pathway that their identifiers have in BiGG, VMH, KEGG or MetaCyc, so a group may be only a fragment of its pathway.

- D-arabino-6-Phospho-hex-3-ulose <-> D-fructose-6-phosphate in the cytosol. rxn03644 (EC 5.-.-.-), no gene assigned.
- ATP + D-fructose-6-phosphate -> ADP + D-fructose-1,6-bisphosphate in the cytosol. ATP:D-fructose-6-phosphate 1-phosphotransferase (EC 2.7.1.11), no gene assigned.
- H2O + D-fructose-1,6-bisphosphate -> Phosphate + H+ + D-fructose-6-phosphate in the cytosol. D-Fructose-1,6-bisphosphate 1-phosphohydrolase (EC 3.1.3.11), no gene assigned.
- D-fructose-1,6-bisphosphate <-> Glycerone-phosphate + Glyceraldehyde3-phosphate in the cytosol. D-Fructose-1,6-bisphosphate D-glyceraldehyde-3-phosphate-lyase (EC 4.1.2.13), no gene assigned.
- H2O + Formylmethanofuran <-> Formate + Methanofuran in the cytosol. rxn07849 (EC 1.2.99.5), no gene assigned.

Subsystem: Methane metabolism